Phenylalanine, tyrosine and tryptophan biosynthesis in Arabidopsis thaliana
Subsystem of Arabidopsis (sysbiolux/ISB705MetabolicNetworkModeling), a genome-scale metabolic model of Arabidopsis thaliana. It holds 19 reactions and 28 genes.
The model file names no subsystems; reactions are grouped by the subsystem or pathway that their identifiers have in BiGG, VMH, KEGG or MetaCyc, so a group may be only a fragment of its pathway.

reaction | equation | compartment | EC | gene rule | PMID
prephenate dehydratase family protein | L-Arogenate → CO2 + H2O_x + L-Phenylalanine | several | - | - | -
prephenate dehydratase family protein | Prephenate ⇌ CO2 + H2O_x + Phenylpyruvate | several | - | - | -
2-dehydro-3-deoxyphosphoheptonate aldolase, putative / 3-deoxy-D-arabino-heptulosonate 7-phosphate synthase, putative / DAHP synthetase, putative | D-Erythrose 4-phosphate + H2O_x + Phosphoenolpyruvate_p → 2-Dehydro-3-deoxy-D-arabino-heptonate 7-phosphate + Orthophosphate_p | several | - | AT1G22410 or DHS2 [AT4G33510] or DHS1 [AT4G39980] | -
3-dehydroquinate synthase, putative | 2-Dehydro-3-deoxy-D-arabino-heptonate 7-phosphate → 3-Dehydroquinate + Orthophosphate_p | several | - | AT5G66120 | -
enolase, putative | 3-Dehydroquinate ⇌ 3-Dehydroshikimate + H2O_x | several | - | ENO1 [AT1G74030] or LOS2 [AT2G36530] or MEE32 [AT3G06350] | -
shikimate:NAD+ 3-oxidoreductase | NAD+_x + Shikimate ⇌ 3-Dehydroshikimate + H+_x + NADH_x | several | - | - | -
EMB3004,MEE32 (EMBRYO DEFECTIVE 3004), 3-dehydroquinate dehydratase, NADP binding , binding , catalytic, shikimate 5-dehydrogenase | NADP+ + Shikimate ⇌ 3-Dehydroshikimate + H+_x + NADPH | several | - | MEE32 [AT3G06350] | -
3-phosphoshikimate 1-carboxyvinyltransferase, putative / 5-enolpyruvylshikimate-3-phosphate, putative / EPSP synthase, putative | Phosphoenolpyruvate_p + Shikimate 3-phosphate ⇌ 5-O-(1-Carboxyvinyl)-3-phosphoshikimate + Orthophosphate_p | several | - | AT1G48860 or AT2G45300 | -
chorismate synthase, putative / 5-enolpyruvylshikimate-3-phosphate phospholyase, putative | 5-O-(1-Carboxyvinyl)-3-phosphoshikimate → Chorismate + Orthophosphate_p | several | - | EMB1144 [AT1G48850] | -
anthranilate synthase beta subunit, putative | Chorismate + NH3_p → Anthranilate + H2O_x + Pyruvate_p | several | - | AT1G24807 or AT1G24909 or ASB1 [AT1G25220] or ASA2 [AT2G29690] or AT3G55870 or ASA1 [AT5G05730] or AT5G57890 | -
anthranilate phosphoribosyltransferase | N-(5-Phospho-D-ribosyl)anthranilate + Pyrophosphate_x ⇌ 5-Phospho-alpha-D-ribose 1-diphosphate + Anthranilate | several | - | TRP1 [AT5G17990] | -
anthranilate synthase beta subunit, putative | Chorismate + L-Glutamine_p → Anthranilate + L-Glutamate_x + Pyruvate_p | several | - | AT1G24807 or AT1G24909 or ASB1 [AT1G25220] or ASA2 [AT2G29690] or AT3G55870 or ASA1 [AT5G05730] or AT5G57890 | -
chorismate mutase, putative | Chorismate ⇌ Prephenate | several | - | CM3 [AT1G69370] or CM1 [AT3G29200] or CM2 [AT5G10870] | -
Prephenate hydro-lyase (decarboxylating) | Prephenate → CO2 + H2O_x + Phenylpyruvate | several | - | - | -
Prephenate:NAD+ oxidoreductase(decarboxylating) | NAD+_x + Prephenate → 3-(4-Hydroxyphenyl)pyruvate + CO2 + H+_x + NADH_x | several | - | - | -
shikimate kinase, putative | ATP_x + Shikimate → ADP_p + Shikimate 3-phosphate | several | - | SK1 [AT2G21940] or SK2 [AT4G39540] | -
N-(5-Phospho-beta-D-ribosyl)anthranilate ketol-isomerase | N-(5-Phospho-D-ribosyl)anthranilate → 1-(2-Carboxyphenylamino)-1'-deoxy-D-ribulose 5'-phosphate | several | - | PAI1 [AT1G07780] or PAI3 [AT1G29410] or PAI2 [AT5G05590] | -
indole-3-glycerol phosphate synthase (IGPS) | 1-(2-Carboxyphenylamino)-1'-deoxy-D-ribulose 5'-phosphate → CO2 + H2O_x + Indoleglycerol phosphate | several | - | AT2G04400 or AT5G48220 | -
tryptophan synthase, alpha subunit, putative | Indoleglycerol phosphate ⇌ (2R)-2-Hydroxy-3-(phosphonooxy)-propanal_p + Indole | several | - | - | -

Genes: AT1G24807, AT1G24909, ASB1, ASA2, AT3G55870, ASA1, AT5G57890, TRP1, EMB1144, CM3, CM1, CM2, AT1G22410, DHS2, DHS1, SK1, SK2, AT5G66120, ENO1, LOS2, MEE32, AT1G48860, AT2G45300, AT2G04400, AT5G48220, PAI1, PAI3, PAI2